A KEGG organism pathway
Organism: Acidovorax carolinensis P3 (Prokaryotes > Bacteria > Betaproteobacteria > Acidovorax)
Genes are placed on KEGG's reference pathway by orthology. The organism may not use every step.

[Genes]
- CBP35_09235: channel protein TolC [K12340]
- CBP35_15385: general secretion pathway protein C [K02452]
- CBP35_15120: type II secretion system protein GspF [K02455]
- CBP35_15390: type II secretion system protein GspG [K02456]
- CBP35_15395: type II secretion system protein GspH [K02457]
- CBP35_15400: type II secretion system protein GspI [K02458]
- CBP35_15405: general secretion pathway protein GspJ [K02459]
- CBP35_15415: general secretion pathway protein GspL [K02461]
- CBP35_15420: general secretion pathway protein GspM [K02462]
- CBP35_02130: type II secretion system protein E [K02454; EC 7.4.2.8]
- CBP35_15435: type II secretion system protein GspE [K02454; EC 7.4.2.8]
- CBP35_00385: protein translocase subunit SecD [K03072]
- CBP35_00390: protein translocase subunit SecF [K03074]
- CBP35_16925: preprotein translocase subunit SecE [K03073]
- CBP35_04990: preprotein translocase subunit SecG [K03075]
- CBP35_01790: preprotein translocase subunit SecY [K03076]
- CBP35_00380: preprotein translocase subunit YajC [K03210]
- CBP35_00025: membrane protein insertase YidC [K03217]
- CBP35_03425: preprotein translocase subunit SecA [K03070; EC 7.4.2.8]
- CBP35_14485: signal recognition particle-docking protein FtsY [K03110]
- CBP35_14395: protein-export chaperone SecB [K03071]
- CBP35_14910: signal recognition particle protein [K03106; EC 3.6.5.4]
- CBP35_03340: twin-arginine translocase subunit TatA [K03116]
- tatB (CBP35_03345): twin-arginine translocase subunit TatB [K03117]
- CBP35_03350: twin-arginine translocase subunit TatC [K03118]

Name of this pathway: Bacterial secretion system - Acidovorax carolinensis P3
KEGG pathway acis03070
Class: Environmental Information Processing > Membrane transport
